One subsystem of Generated by homology with MetaCyc database (JunGeng/Microbiota-D3), a genome-scale metabolic model of an organism or community that the file does not name: 4 reactions and 4 genes.

1. alanine racemase, EC 5.1.1.1
   L-alanine <=> D-alanine  (system)
   Genes: WP_012742803.1

2. alanine aminotransferase;alanine:2-oxoglutarate aminotransferase;alanine transaminase;glutamatemdashpyruvate aminotransferase;L-alanine:2-oxoglutarate aminotransferase, EC 2.6.1.2
   2-oxoglutarate + L-alanine <=> L-glutamate + pyruvate  (system)
   Genes: WP_012742225.1

3. aspartate aminotransferase;aspartate transaminase, EC 2.6.1.1
   2-oxoglutarate + L-aspartate <=> L-glutamate + oxaloacetate  (system)
   Genes: WP_012741467.1

4. pyruvate kinase, EC 2.7.1.40
   ADP + phosphoenolpyruvate + H+ => ATP + pyruvate  (system)
   Genes: WP_012743930.1

Genes: WP_012742803.1, WP_012742225.1, WP_012741467.1, WP_012743930.1

Subsystem: anaerobic energy metabolism (invertebrates, cytosol)